One subsystem of Cupriavidus_necator_Comp2GPR (vttresearch/Comp2GPR), a genome-scale metabolic model of Cupriavidus necator: 8 reactions and 17 genes.
The model file names no subsystems; reactions are grouped by the subsystem or pathway that their identifiers have in BiGG, VMH, KEGG or MetaCyc, so a group may be only a fragment of its pathway.

- MALONYL_ACP + Cis_delta_3_decenoyl_ACPs + H+ => CO2 + b_Keto_cis_D5_dodecenoyl_ACPs + Acyl carrier protein in the cytosol. RXN0-2141, encoded by fabB [H16_B1667] or fabF [H16_A2565].
- b_Keto_cis_D5_dodecenoyl_ACPs + NADPH + H+ => NADP+ + b_Hydroxy_cis_D5_dodecenoyl_ACPs in the cytosol. RXN0-2142 (EC 1.1.1.100), encoded by (fabG [H16_A2567] and Q0K6Y2) or h16_B0361 [H16_B0361] or h16_B0385 [H16_B0385] or h16_B1075 [H16_B1075] or h16_B1669 [H16_B1669] or h16_B1834 [H16_B1834] or h16_B1904 [H16_B1904] or h16_B2496 [H16_B2496] or h16_B2510 [H16_B2510] or h16_A0743 [H16_A0743] or h16_A1287 [H16_A1287].
- b_Hydroxy_cis_D5_dodecenoyl_ACPs <=> H2O + Trans_D3_cis_D5_dodecenoyl_ACPs in the cytosol. RXN0-2144 (EC 4.2.1.59), no gene assigned.
- H+ + NADH + Trans_D3_cis_D5_dodecenoyl_ACPs => Cis_Delta5_dodecenoyl_ACPs + NAD+ in the cytosol. RXN0-2145, encoded by PHG261 or fabI1 [H16_A2410] or fabI2 [H16_B1629].
- b_Hydroxy_cis_D5_tridecenoyl_ACPs <=> H2O + Trans_D3_cis_D5_tridecenoyl_ACPs in the cytosol. RXN0-2144_odd (EC 4.2.1.59), no gene assigned.
- H+ + NADH + Trans_D3_cis_D5_tridecenoyl_ACPs => Cis_Delta5_tridecenoyl_ACPs + NAD+ in the cytosol. RXN0-2145_odd, encoded by PHG261 or fabI1 [H16_A2410] or fabI2 [H16_B1629].
- MALONYL_ACP + Cis_delta_3_undecenoyl_ACPs + H+ => b_Keto_cis_D5_tridecenoyl_ACPs + CO2 + Acyl carrier protein in the cytosol. RXN0-2141_odd (EC 2.3.1.179), no gene assigned.
- NADPH + b_Keto_cis_D5_tridecenoyl_ACPs + H+ => b_Hydroxy_cis_D5_tridecenoyl_ACPs + NADP+ in the cytosol. RXN0-2142_odd (EC 1.1.1.100), encoded by (fabG [H16_A2567] and Q0K6Y2) or h16_B0361 [H16_B0361] or h16_B0385 [H16_B0385] or h16_B1075 [H16_B1075] or h16_B1669 [H16_B1669] or h16_B1834 [H16_B1834] or h16_B1904 [H16_B1904] or h16_B2496 [H16_B2496] or h16_B2510 [H16_B2510] or h16_A0743 [H16_A0743] or h16_A1287 [H16_A1287].

Subsystem: superpathway of unsaturated fatty acids biosynthesis (E. coli)